Fatty acid biosynthesis - Shewanella sp. H8
KEGG pathway sheh00061
Organism: Shewanella sp. H8 (Prokaryotes > Bacteria > other Gammaproteobacteria > Shewanella)
Genes are placed on KEGG's reference pathway by orthology. The organism may not use every step.
Class: Metabolism > Lipid metabolism

Fatty acid biosynthesis, elongation (module M00083, complete in this genome)
Step 1: Acetyl-[acyl-carrier protein] + Malonyl-[acyl-carrier protein] => Acetoacetyl-[acp]. Acetyl-[acyl-carrier protein] + Malonyl-[acyl-carrier protein] <=> Acetoacetyl-[acp] + CO2 + Acyl-carrier protein (R04355, EC 2.3.1.179, 2.3.1.41). Catalysed by 3-oxoacyl-[acyl-carrier-protein] synthase I: ABIS04_01520, fabB (ABIS04_12120); 3-oxoacyl-[acyl-carrier-protein] synthase II: ABIS04_01505, fabF (ABIS04_11495).
Step 2: Acetoacetyl-[acp] <=> (3R)-3-Hydroxybutanoyl-[acyl-carrier protein]. (3R)-3-Hydroxybutanoyl-[acyl-carrier protein] + NADP+ <=> Acetoacetyl-[acp] + NADPH + H+ (R04533, EC 1.1.1.100). Catalysed by 3-oxoacyl-[acyl-carrier protein] reductase: ABIS04_01510, fabG (ABIS04_11505), ABIS04_12370.
Step 3: (3R)-3-Hydroxybutanoyl-[acyl-carrier protein] <=> But-2-enoyl-[acyl-carrier protein]. (3R)-3-Hydroxybutanoyl-[acyl-carrier protein] <=> But-2-enoyl-[acyl-carrier protein] + H2O (R04428, EC 4.2.1.59). Catalysed by 3-hydroxyacyl-[acyl-carrier protein] dehydratase / trans-2-decenoyl-[acyl-carrier protein] isomerase: fabA (ABIS04_06260); 3-hydroxyacyl-[acyl-carrier-protein] dehydratase: fabZ (ABIS04_12670).
Step 4: But-2-enoyl-[acyl-carrier protein] <=> Butyryl-[acp]. Butyryl-[acp] + NAD+ <=> But-2-enoyl-[acyl-carrier protein] + NADH + H+ (R04429, EC 1.3.1.9). Catalysed by enoyl-[acyl-carrier protein] reductase / trans-2-enoyl-CoA reductase (NAD+): fabV (ABIS04_06590).
Step 5: Butyryl-[acp] + Malonyl-[acyl-carrier protein] => 3-Oxohexanoyl-[acp]. Butyryl-[acp] + Malonyl-[acyl-carrier protein] <=> 3-Oxohexanoyl-[acp] + CO2 + Acyl-carrier protein (R04952, EC 2.3.1.179, 2.3.1.41). Catalysed by 3-oxoacyl-[acyl-carrier-protein] synthase I: ABIS04_01520, fabB; 3-oxoacyl-[acyl-carrier-protein] synthase II: ABIS04_01505, fabF.
Step 6: 3-Oxohexanoyl-[acp] <=> (3R)-3-Hydroxyhexanoyl-[acyl-carrier protein]. (3R)-3-Hydroxyhexanoyl-[acyl-carrier protein] + NADP+ <=> 3-Oxohexanoyl-[acp] + NADPH + H+ (R04953, EC 1.1.1.100). Catalysed by 3-oxoacyl-[acyl-carrier protein] reductase: ABIS04_01510, fabG, ABIS04_12370.
Step 7: (3R)-3-Hydroxyhexanoyl-[acyl-carrier protein] <=> trans-Hex-2-enoyl-[acp]. (3R)-3-Hydroxyhexanoyl-[acyl-carrier protein] <=> trans-Hex-2-enoyl-[acp] + H2O (R04954, EC 4.2.1.59). Catalysed by 3-hydroxyacyl-[acyl-carrier protein] dehydratase / trans-2-decenoyl-[acyl-carrier protein] isomerase: fabA; 3-hydroxyacyl-[acyl-carrier-protein] dehydratase: fabZ.
Step 8: trans-Hex-2-enoyl-[acp] <=> Hexanoyl-[acp]. Hexanoyl-[acp] + NAD+ <=> trans-Hex-2-enoyl-[acp] + NADH + H+ (R04955, EC 1.3.1.9). Catalysed by enoyl-[acyl-carrier protein] reductase / trans-2-enoyl-CoA reductase (NAD+): fabV.
Step 9: Hexanoyl-[acp] + Malonyl-[acyl-carrier protein] => 3-Oxooctanoyl-[acp]. Hexanoyl-[acp] + Malonyl-[acyl-carrier protein] <=> 3-Oxooctanoyl-[acp] + CO2 + Acyl-carrier protein (R04957, EC 2.3.1.179, 2.3.1.41). Catalysed by 3-oxoacyl-[acyl-carrier-protein] synthase I: ABIS04_01520, fabB; 3-oxoacyl-[acyl-carrier-protein] synthase II: ABIS04_01505, fabF.
Step 10: 3-Oxooctanoyl-[acp] <=> (3R)-3-Hydroxyoctanoyl-[acyl-carrier protein]. (3R)-3-Hydroxyoctanoyl-[acyl-carrier protein] + NADP+ <=> 3-Oxooctanoyl-[acp] + NADPH + H+ (R04536, EC 1.1.1.100). Catalysed by 3-oxoacyl-[acyl-carrier protein] reductase: ABIS04_01510, fabG, ABIS04_12370.
Step 11: (3R)-3-Hydroxyoctanoyl-[acyl-carrier protein] <=> trans-Oct-2-enoyl-[acp]. (3R)-3-Hydroxyoctanoyl-[acyl-carrier protein] <=> trans-Oct-2-enoyl-[acp] + H2O (R04537, EC 4.2.1.59). Catalysed by 3-hydroxyacyl-[acyl-carrier protein] dehydratase / trans-2-decenoyl-[acyl-carrier protein] isomerase: fabA; 3-hydroxyacyl-[acyl-carrier-protein] dehydratase: fabZ.
Step 12: trans-Oct-2-enoyl-[acp] <=> Octanoyl-[acp]. Octanoyl-[acp] + NAD+ <=> trans-Oct-2-enoyl-[acp] + NADH + H+ (R04958, EC 1.3.1.9). Catalysed by enoyl-[acyl-carrier protein] reductase / trans-2-enoyl-CoA reductase (NAD+): fabV.
Step 13: Octanoyl-[acp] + Malonyl-[acyl-carrier protein] => 3-Oxodecanoyl-[acp]. Octanoyl-[acp] + Malonyl-[acyl-carrier protein] <=> 3-Oxodecanoyl-[acp] + CO2 + Acyl-carrier protein (R04960, EC 2.3.1.179, 2.3.1.41). Catalysed by 3-oxoacyl-[acyl-carrier-protein] synthase I: ABIS04_01520, fabB; 3-oxoacyl-[acyl-carrier-protein] synthase II: ABIS04_01505, fabF.
Step 14: 3-Oxodecanoyl-[acp] <=> (3R)-3-Hydroxydecanoyl-[acyl-carrier protein]. (3R)-3-Hydroxydecanoyl-[acyl-carrier protein] + NADP+ <=> 3-Oxodecanoyl-[acp] + NADPH (R04534, EC 1.1.1.100). Catalysed by 3-oxoacyl-[acyl-carrier protein] reductase: ABIS04_01510, fabG, ABIS04_12370.
Step 15: (3R)-3-Hydroxydecanoyl-[acyl-carrier protein] <=> trans-Dec-2-enoyl-[acp]. (3R)-3-Hydroxydecanoyl-[acyl-carrier protein] <=> trans-Dec-2-enoyl-[acp] + H2O (R04535, EC 4.2.1.59). Catalysed by 3-hydroxyacyl-[acyl-carrier protein] dehydratase / trans-2-decenoyl-[acyl-carrier protein] isomerase: fabA; 3-hydroxyacyl-[acyl-carrier-protein] dehydratase: fabZ.
Step 16: trans-Dec-2-enoyl-[acp] <=> Decanoyl-[acp]. Decanoyl-[acp] + NAD+ <=> trans-Dec-2-enoyl-[acp] + NADH + H+ (R04961, EC 1.3.1.9). Catalysed by enoyl-[acyl-carrier protein] reductase / trans-2-enoyl-CoA reductase (NAD+): fabV.
Step 17: Decanoyl-[acp] + Malonyl-[acyl-carrier protein] => 3-Oxododecanoyl-[acp]. Decanoyl-[acp] + Malonyl-[acyl-carrier protein] <=> 3-Oxododecanoyl-[acp] + CO2 + Acyl-carrier protein (R04963, EC 2.3.1.179, 2.3.1.41). Catalysed by 3-oxoacyl-[acyl-carrier-protein] synthase I: ABIS04_01520, fabB; 3-oxoacyl-[acyl-carrier-protein] synthase II: ABIS04_01505, fabF.
Step 18: 3-Oxododecanoyl-[acp] <=> (3R)-3-Hydroxydodecanoyl-[acyl-carrier protein]. (3R)-3-Hydroxydodecanoyl-[acyl-carrier protein] + NADP+ <=> 3-Oxododecanoyl-[acp] + NADPH + H+ (R04964, EC 1.1.1.100). Catalysed by 3-oxoacyl-[acyl-carrier protein] reductase: ABIS04_01510, fabG, ABIS04_12370.
Step 19: (3R)-3-Hydroxydodecanoyl-[acyl-carrier protein] <=> trans-Dodec-2-enoyl-[acp]. (3R)-3-Hydroxydodecanoyl-[acyl-carrier protein] <=> trans-Dodec-2-enoyl-[acp] + H2O (R04965, EC 4.2.1.59). Catalysed by 3-hydroxyacyl-[acyl-carrier protein] dehydratase / trans-2-decenoyl-[acyl-carrier protein] isomerase: fabA; 3-hydroxyacyl-[acyl-carrier-protein] dehydratase: fabZ.
Step 20: trans-Dodec-2-enoyl-[acp] <=> Dodecanoyl-[acyl-carrier protein]. Dodecanoyl-[acyl-carrier protein] + NAD+ <=> trans-Dodec-2-enoyl-[acp] + NADH + H+ (R04724, EC 1.3.1.9). Catalysed by enoyl-[acyl-carrier protein] reductase / trans-2-enoyl-CoA reductase (NAD+): fabV.
Step 21: Dodecanoyl-[acyl-carrier protein] + Malonyl-[acyl-carrier protein] => 3-Oxotetradecanoyl-[acp]. Dodecanoyl-[acyl-carrier protein] + Malonyl-[acyl-carrier protein] <=> 3-Oxotetradecanoyl-[acp] + CO2 + Acyl-carrier protein (R04726, EC 2.3.1.179, 2.3.1.41). Catalysed by 3-oxoacyl-[acyl-carrier-protein] synthase I: ABIS04_01520, fabB; 3-oxoacyl-[acyl-carrier-protein] synthase II: ABIS04_01505, fabF.
Step 22: 3-Oxotetradecanoyl-[acp] <=> (3R)-3-Hydroxytetradecanoyl-[acyl-carrier protein]. (3R)-3-Hydroxytetradecanoyl-[acyl-carrier protein] + NADP+ <=> 3-Oxotetradecanoyl-[acp] + NADPH + H+ (R04566, EC 1.1.1.100). Catalysed by 3-oxoacyl-[acyl-carrier protein] reductase: ABIS04_01510, fabG, ABIS04_12370.
Step 23: (3R)-3-Hydroxytetradecanoyl-[acyl-carrier protein] <=> trans-Tetradec-2-enoyl-[acp]. (3R)-3-Hydroxytetradecanoyl-[acyl-carrier protein] <=> trans-Tetradec-2-enoyl-[acp] + H2O (R04568, EC 4.2.1.59). Catalysed by 3-hydroxyacyl-[acyl-carrier protein] dehydratase / trans-2-decenoyl-[acyl-carrier protein] isomerase: fabA; 3-hydroxyacyl-[acyl-carrier-protein] dehydratase: fabZ.
Step 24: trans-Tetradec-2-enoyl-[acp] <=> Tetradecanoyl-[acp]. Tetradecanoyl-[acp] + NAD+ <=> trans-Tetradec-2-enoyl-[acp] + NADH + H+ (R04966, EC 1.3.1.9). Catalysed by enoyl-[acyl-carrier protein] reductase / trans-2-enoyl-CoA reductase (NAD+): fabV.
Step 25: Tetradecanoyl-[acp] + Malonyl-[acyl-carrier protein] => 3-Oxohexadecanoyl-[acp]. Tetradecanoyl-[acp] + Malonyl-[acyl-carrier protein] <=> 3-Oxohexadecanoyl-[acp] + CO2 + Acyl-carrier protein (R04968, EC 2.3.1.179, 2.3.1.41). Catalysed by 3-oxoacyl-[acyl-carrier-protein] synthase I: ABIS04_01520, fabB; 3-oxoacyl-[acyl-carrier-protein] synthase II: ABIS04_01505, fabF.
Step 26: 3-Oxohexadecanoyl-[acp] <=> (3R)-3-Hydroxypalmitoyl-[acyl-carrier protein]. (3R)-3-Hydroxypalmitoyl-[acyl-carrier protein] + NADP+ <=> 3-Oxohexadecanoyl-[acp] + NADPH + H+ (R04543, EC 1.1.1.100). Catalysed by 3-oxoacyl-[acyl-carrier protein] reductase: ABIS04_01510, fabG, ABIS04_12370.
Step 27: (3R)-3-Hydroxypalmitoyl-[acyl-carrier protein] <=> trans-Hexadec-2-enoyl-[acp]. (3R)-3-Hydroxypalmitoyl-[acyl-carrier protein] <=> trans-Hexadec-2-enoyl-[acp] + H2O (R04544, EC 4.2.1.59). Catalysed by 3-hydroxyacyl-[acyl-carrier protein] dehydratase / trans-2-decenoyl-[acyl-carrier protein] isomerase: fabA; 3-hydroxyacyl-[acyl-carrier-protein] dehydratase: fabZ.
Step 28: trans-Hexadec-2-enoyl-[acp] <=> Hexadecanoyl-[acp]. Hexadecanoyl-[acp] + NAD+ <=> trans-Hexadec-2-enoyl-[acp] + NADH + H+ (R04969, EC 1.3.1.9). Catalysed by enoyl-[acyl-carrier protein] reductase / trans-2-enoyl-CoA reductase (NAD+): fabV.

Fatty acid biosynthesis, initiation (module M00082, partly present)
Step 1: Acetyl-CoA <=> Malonyl-CoA. Reaction R00742. No gene is listed for this step.
Step 2: Malonyl-CoA => Malonyl-[acyl-carrier protein]. Malonyl-CoA + Acyl-carrier protein <=> CoA + Malonyl-[acyl-carrier protein] (R01626, EC 2.3.1.39). Catalysed by [acyl-carrier-protein] S-malonyltransferase: fabD (ABIS04_11510).
Step 3: From the substrate of step 1: Acetyl-CoA => Acetyl-[acyl-carrier protein]. Reaction R01624. No gene is listed for this step.
Step 4: Acetyl-[acyl-carrier protein] + Malonyl-[acyl-carrier protein] => Acetoacetyl-[acp]. Reaction R04355 (ABIS04_01520, fabB, ABIS04_01505, fabF), as in step 1 of module M00083.
Alternative to steps 3-4: Acetyl-CoA + Malonyl-[acyl-carrier protein] => Acetoacetyl-[acp]. Acetyl-CoA + Malonyl-[acyl-carrier protein] <=> Acetoacetyl-[acp] + CoA + CO2 (R10707, EC 2.3.1.180). Catalysed by 3-oxoacyl-[acyl-carrier-protein] synthase III: ABIS04_07520, ABIS04_11515.

Further reactions
Hexadecanoic acid => Palmitoyl-CoA. ATP + Hexadecanoic acid + CoA <=> AMP + Palmitoyl-CoA + Diphosphate (R01280, EC 6.2.1.3). Catalysed by long-chain-fatty-acid---CoA ligase: ABIS04_01625, ABIS04_04055, ABIS04_07830, fadD (ABIS04_08150), ABIS04_09280, ABIS04_19260.
Acyl-[acyl-carrier protein] + Malonyl-[acyl-carrier protein] => 3-Oxoacyl-[acyl-carrier protein]. Acyl-[acyl-carrier protein] + Malonyl-[acyl-carrier protein] <=> 3-Oxoacyl-[acyl-carrier protein] + CO2 + Acyl-carrier protein (R02768, EC 2.3.1.179, 2.3.1.41). Catalysed by 3-oxoacyl-[acyl-carrier-protein] synthase I: ABIS04_01520, fabB; 3-oxoacyl-[acyl-carrier-protein] synthase II: ABIS04_01505, fabF.
3-Oxoacyl-[acyl-carrier protein] <=> (3R)-3-Hydroxyacyl-[acyl-carrier protein]. (3R)-3-Hydroxyacyl-[acyl-carrier protein] + NADP+ <=> 3-Oxoacyl-[acyl-carrier protein] + NADPH + H+ (R02767, EC 1.1.1.100). Catalysed by 3-oxoacyl-[acyl-carrier protein] reductase: ABIS04_01510, fabG, ABIS04_12370.
(3R)-3-Hydroxyacyl-[acyl-carrier protein] <=> trans-2,3-Dehydroacyl-[acyl-carrier protein]. (3R)-3-Hydroxyacyl-[acyl-carrier protein] <=> trans-2,3-Dehydroacyl-[acyl-carrier protein] + H2O (R10208, EC 4.2.1.59). Catalysed by 3-hydroxyacyl-[acyl-carrier protein] dehydratase / trans-2-decenoyl-[acyl-carrier protein] isomerase: fabA; 3-hydroxyacyl-[acyl-carrier-protein] dehydratase: fabZ.
trans-2,3-Dehydroacyl-[acyl-carrier protein] <=> Acyl-[acyl-carrier protein]. Acyl-[acyl-carrier protein] + NAD+ <=> trans-2,3-Dehydroacyl-[acyl-carrier protein] + NADH + H+ (R01403, EC 1.3.1.9). Catalysed by enoyl-[acyl-carrier protein] reductase / trans-2-enoyl-CoA reductase (NAD+): fabV.
Hexadecanoyl-[acp] + Malonyl-[acyl-carrier protein] => 3-Oxostearoyl-[acp]. Hexadecanoyl-[acp] + Malonyl-[acyl-carrier protein] <=> 3-Oxostearoyl-[acp] + Acyl-carrier protein + CO2 (R07762, EC 2.3.1.179, 2.3.1.41). Catalysed by 3-oxoacyl-[acyl-carrier-protein] synthase I: ABIS04_01520, fabB; 3-oxoacyl-[acyl-carrier-protein] synthase II: ABIS04_01505, fabF.
3-Oxostearoyl-[acp] <=> (3R)-3-Hydroxyoctadecanoyl-[acyl-carrier protein]. 3-Oxostearoyl-[acp] + NADPH + H+ <=> (3R)-3-Hydroxyoctadecanoyl-[acyl-carrier protein] + NADP+ (R07763, EC 1.1.1.100). Catalysed by 3-oxoacyl-[acyl-carrier protein] reductase: ABIS04_01510, fabG, ABIS04_12370.
(3R)-3-Hydroxyoctadecanoyl-[acyl-carrier protein] <=> (2E)-Octadecenoyl-[acp]. (3R)-3-Hydroxyoctadecanoyl-[acyl-carrier protein] <=> (2E)-Octadecenoyl-[acp] + H2O (R07764, EC 2.3.1.-, 4.2.1.-). Catalysed by 3-hydroxyacyl-[acyl-carrier-protein] dehydratase: fabZ.
trans-Dec-2-enoyl-[acp] <=> cis-Dec-3-enoyl-[acp] (R07639, EC 5.3.3.14). Catalysed by 3-hydroxyacyl-[acyl-carrier protein] dehydratase / trans-2-decenoyl-[acyl-carrier protein] isomerase: fabA.
Long-chain fatty acid => Long-chain acyl-CoA. ATP + Long-chain fatty acid + CoA <=> AMP + Diphosphate + Long-chain acyl-CoA (R00390, EC 6.2.1.3). Catalysed by long-chain-fatty-acid---CoA ligase: ABIS04_01625, ABIS04_04055, ABIS04_07830, fadD, ABIS04_09280, ABIS04_19260.

Other genes on the map
ABIS04_01575: acyl carrier protein [K02078]
ABIS04_01580: phosphopantetheine-binding protein [K02078]
acpP (ABIS04_11500): (GenBank) acyl carrier protein [K02078]

Modules complete in this genome
beta-Oxidation, acyl-CoA synthesis (M00086)
Fatty acid biosynthesis, elongation (M00083)
